SRR9220004.asm1 (Gibbons-Lab/2021_microbiome_course_data): Carbohydrates and related molecules
Organism: an organism or community that the file does not name
8 reactions and 6 genes.
The model file names no subsystems; reactions are grouped by the subsystem or pathway that their identifiers have in BiGG, VMH, KEGG or MetaCyc, so a group may be only a fragment of its pathway.

reaction | equation | compartment | EC | gene rule | PMID
Arabinose reductase | L-Arabinose + H+ + NADPH <=> L Arabinitol + NADP+ | cytosol | 1.1.1.2, 1.1.1.21 | k141_4_5 | -
Beta glucosidase  cellobiose | Cellobiose + H2O => 2 D-Glucose | extracellular space | 3.2.1.21, 3.2.1.74 | k141_18_110 | -
Alpha N arabinofuranosidase | Alpha L Arabinan + 3 H2O => 3 L-Arabinose | extracellular space | - | k141_38_175 | -
Methyl cis aconitase | 2-Methylcitrate <=> Methylisocitrate | cytosol | - | - | -
Maltodextrin glucosidase  dextrin | Dextrin + 2 H2O => 2 D-Glucose | cytosol | - | k141_13_6 | -
Salicin 6 phosphate glucohydrolase | H2O + Salicin 6-phosphate => 2 Hydroxymethyl phenol + D-Glucose 6-phosphate | cytosol | 3.2.1.86 | k141_14_9 | -
Succinate dehydrogenase | FADH2 [cytosol] + 2 H+ [extracellular space] + Menaquinone 7 [cytosol] => FAD [cytosol] + 2 H+ [cytosol] + Menaquinol 7 [cytosol] | several | - | - | -
Tartrate decarboxylase | H+ + L-tartrate => CO2 + (R)-Glycerate | cytosol | 4.1.1.73 | k141_4_51 | -